One subsystem of Methylacidiphylum fumariolicum Pic - GEMv1.0.2 (cristalzucsd/Methylacidiphilum_fumariolicum), a genome-scale metabolic model of an organism or community that the file does not name: 10 reactions and 9 genes.
The model file names no subsystems; reactions are grouped by the subsystem or pathway that their identifiers have in BiGG, VMH, KEGG or MetaCyc, so a group may be only a fragment of its pathway.

reaction | equation | compartment | EC | gene rule | PMID
Phosphoribosyl-ATP pyrophosphatase | 1-(5-phospho-beta-D-ribosyl)-ATP + H2O <-> 1-(5-phospho-beta-D-ribosyl)-AMP + diphosphate + H+ | cytosol | 3.6.1.31 | - | -
Phosphoribosyl-AMP cyclohydrolase | 1-(5-phospho-beta-D-ribosyl)-AMP + H2O <-> 1-(5-phospho-beta-D-ribosyl)-5-[(5-phosphoribosylamino)methylideneamino]imidazole-4-carboxamide | cytosol | 3.5.4.19 | hisI | -
1-(5-phosphoribosyl)-5-[(5-phosphoribosylamino)methylideneamino)imidazole-4-carboxamide isomerase | 1-(5-phospho-beta-D-ribosyl)-5-[(5-phosphoribosylamino)methylideneamino]imidazole-4-carboxamide <-> phosphoribulosylformimino-AICAR-phosphate | cytosol | 5.3.1.16 | hisA | -
Imidazole-glycerol-3-phosphate synthase | L-glutamine + phosphoribulosylformimino-AICAR-phosphate -> 5-amino-1-(5-phospho-D-ribosyl)imidazole-4-carboxamide + D-erythro-1-(imidazol-4-yl)-glycerol 3-phosphate + L-glutamate + H+ | cytosol | 4.3.2.10 | hisH or hisF | -
Imidazoleglycerol-phosphate dehydratase | D-erythro-1-(imidazol-4-yl)-glycerol 3-phosphate <-> 3-(imidazol-4-yl)-2-oxopropyl phosphate + H2O | cytosol | 4.2.1.19 | hisB | -
Histidinol-phosphate transaminase | L-histidinol phosphate + 2-oxoglutarate <-> L-glutamate + 3-(imidazol-4-yl)-2-oxopropyl phosphate | cytosol | 2.6.1.9 | hisC | -
Histidinol-phosphatase | L-histidinol phosphate + H2O <-> histidinol + phosphate | cytosol | 3.1.3.15 | - | -
Histidinol dehydrogenase | histidinol + 2 NAD+ + H2O <-> L-histidine + 2 NADH + 3 H+ | cytosol | 1.1.1.23 | hisD | -
Phosphoribosylpyrophosphate synthetase | ATP + α-D-ribose 5-phosphate -> AMP + H+ + 5-phospho-alpha-D-ribose 1-diphosphate | cytosol | 2.7.6.1 | KZZ20_RS03325 | -
ATP phosphoribosyltransferase | 1-(5-phospho-beta-D-ribosyl)-ATP + diphosphate <-> ATP + 5-phospho-alpha-D-ribose 1-diphosphate | cytosol | 2.4.2.17 | hisG | -

Genes: hisD, hisI, KZZ20_RS03325, hisG, hisA, hisC, hisH, hisF, hisB

Subsystem: Histidine metabolism